One subsystem of Path2Models BMID000000142097, a genome-scale metabolic model of Sulfolobus acidocaldarius N8: 3 reactions and 3 genes.
The model assigns no subsystems; reactions are grouped by the KEGG pathway of their KEGG reaction, so a group may be only a fragment of its pathway. Arrows are two-way because the pipeline did not curate directions.

1. R05976_c, EC 2.4.99.18
   Dolichyl diphosphate + MNXM9288 <-> Protein asparagine + MNXM9308  (intracellular)
   Genes: SACN8_RS06085
   KEGG R05976

2. UDP-N-acetyl-D-glucosamine:dolichyl-phosphate N-acetyl-D-glucosamine phosphotransferase, EC 2.7.8.15
   UDP-N-acetyl-alpha-D-glucosamine(2-) + Dolichyl phosphate <-> UMP(2-) + N-Acetyl-D-glucosaminyldiphosphodolichol  (intracellular)
   Genes: SACN8_RS00435
   KEGG R01007, R05969

3. GDPmannose:dolichyl-phosphate O-beta-D-mannosyltransferase, EC 2.4.1.83
   H(+) + GDP-alpha-D-mannose + Dolichyl phosphate <-> Dolichyl phosphate D-mannose + GDP(2-)  (intracellular)
   Genes: SACN8_RS04825
   KEGG R01009

Genes: SACN8_RS06085, SACN8_RS00435, SACN8_RS04825

Subsystem: N-Glycan biosynthesis